Aliivibrio_sp_A10_bc56_testmultiplegenomes (TheMEMOLab/SalmonMicrobialGenomeAtlas_SMGA): D-Glutamine and D-glutamate metabolism
Organism: an organism or community that the file does not name
3 reactions and 3 genes.
The model file names no subsystems; reactions are grouped by the subsystem or pathway that their identifiers have in BiGG, VMH, KEGG or MetaCyc, so a group may be only a fragment of its pathway.

- L-Glutamate <-> D-Glutamate in the cytosol. glutamate racemase (EC 5.1.1.3), encoded by Aliivibrio_sp._A10_bc56__testmultiplegenomes.RAST.CDS.930.
- ATP + D-Glutamate + UDP-N-acetylmuramoyl-L-alanine -> H+ + ADP + Phosphate + UDP-N-acetylmuramoyl-L-alanyl-D-glutamate in the cytosol. UDP N acetylmuramoyl L alanine D glutamate ligaseADP forming (EC 6.3.2.9), encoded by Aliivibrio_sp._A10_bc56__testmultiplegenomes.RAST.CDS.1447.
- ATP + L-Alanine + UDP-N-acetylmuramate -> H+ + ADP + Phosphate + UDP-N-acetylmuramoyl-L-alanine in the cytosol. UDP N acetylmuramate L alanine ligase ADP forming (EC 6.3.2.8), encoded by Aliivibrio_sp._A10_bc56__testmultiplegenomes.RAST.CDS.1450.

Genes: Aliivibrio_sp._A10_bc56__testmultiplegenomes.RAST.CDS.930, Aliivibrio_sp._A10_bc56__testmultiplegenomes.RAST.CDS.1447, Aliivibrio_sp._A10_bc56__testmultiplegenomes.RAST.CDS.1450